Lactobacillus johnsonii strain UMNLJ54 (Tjmoutinho/Lactobacillus): Glycine, serine and threonine metabolism
Organism: Lactobacillus johnsonii
6 reactions and 6 genes.
The model file names no subsystems; reactions are grouped by the subsystem or pathway that their identifiers have in BiGG, VMH, KEGG or MetaCyc, so a group may be only a fragment of its pathway.

1. ATP:(R)-glycerate 3-phosphotransferase, EC 2.7.1.31
   ATP + Glycerate <=> ADP + H+ + 3-Phosphoglycerate  (cytosol)
   Genes: 33959_._338_._peg_._1472 or 33959_._338_._peg_._1368

2. rxn12191, EC 1.1.1.-, 1.1.1.1
   NADP + Choline <=> NADPH + H+ + Betaine aldehyde  (cytosol)
   Genes: 33959_._338_._peg_._726

3. choline dehydrogenase, EC 1.1.1.1
   NAD + Choline <=> NADH + H+ + Betaine aldehyde  (cytosol)
   Genes: 33959_._338_._peg_._726

4. S-Adenosyl-L-methionine:glycine N-methyltransferase, EC 2.1.1.156, 2.1.1.162, 2.1.1.20
   S-Adenosyl-homocysteine + H+ + Sarcosine => S-Adenosyl-L-methionine + Glycine  (cytosol)

5. 5,10-Methylenetetrahydrofolate:glycine hydroxymethyltransferase, EC 2.1.2.1
   H2O + Glycine + 5-10-Methylenetetrahydrofolate <=> L-Serine + Tetrahydrofolate  (cytosol)
   Genes: 33959_._338_._peg_._1063

6. L-serine ammonia-lyase, EC 4.2.1.13, 4.3.1.17, 4.3.1.19
   L-Serine => NH3 + Pyruvate  (cytosol)
   Genes: 33959_._338_._peg_._1417 and 33959_._338_._peg_._1418